Pathway: Starch and sucrose metabolism - Bacteroides fragilis BOB25
KEGG pathway bfb00500
Organism: Bacteroides fragilis BOB25 (Prokaryotes > Bacteria > Bacteroidota > Bacteroides)
Genes are placed on KEGG's reference pathway by orthology. The organism may not use every step.
Class: Metabolism > Carbohydrate metabolism

[Glycogen degradation, glycogen => glucose-6P (module M00855, complete in this genome)]
(1) Starch => D-Glucose 1-phosphate. Starch + Orthophosphate <=> Amylose + D-Glucose 1-phosphate (R02111, EC 2.4.1.1). Catalysed by glycogen phosphorylase: VU15_12240; 4-alpha-glucanotransferase: VU15_17190; pullulanase: VU15_13985.
(2) D-Glucose 1-phosphate <=> D-Glucose 6-phosphate (R08639, EC 5.4.2.2). Catalysed by phosphoglucomutase: VU15_06195.

[Further reactions]
ADP-glucose => Amylose. ADP-glucose + Amylose <=> ADP + Amylose (R02421, EC 2.4.1.21). Catalysed by starch synthase: VU15_04300.
Amylose <=> Starch (R02110, EC 2.4.1.18). Catalysed by 1,4-alpha-glucan branching enzyme: VU15_09735.
D-Glucose 1-phosphate => CDP-glucose. CTP + D-Glucose 1-phosphate <=> Diphosphate + CDP-glucose (R00956, EC 2.7.7.33). Catalysed by glucose-1-phosphate cytidylyltransferase: VU15_06445, VU15_11525, VU15_16425.
D-Glucose => D-Glucose 6-phosphate. ATP + D-Glucose <=> ADP + D-Glucose 6-phosphate (R00299, EC 2.7.1.1, 2.7.1.2). Catalysed by hexokinase: VU15_10950; glucokinase: VU15_01980, VU15_07450.
D-Glucose 6-phosphate <=> D-Fructose 6-phosphate (R00771, EC 5.3.1.9). Catalysed by glucose-6-phosphate isomerase: VU15_17100.
Cellobiose => D-Glucose. Cellobiose + H2O <=> 2 D-Glucose (R00306, EC 3.2.1.21). Catalysed by beta-glucosidase: VU15_00975, VU15_01260, VU15_03505, VU15_03545, VU15_03990, VU15_13020, VU15_17150, VU15_20240.
Cellodextrin => Cellobiose + D-Glucose. Cellodextrin + (n-2) H2O <=> (n-2) D-Glucose + Cellobiose (R02887, EC 3.2.1.21). Catalysed by beta-glucosidase: VU15_00975, VU15_01260, VU15_03505, VU15_03545, VU15_03990, VU15_13020, VU15_17150, VU15_20240.
Starch => D-Glucose. Starch + H2O <=> D-Glucose + Starch (R01790, EC 3.2.1.3). Catalysed by glucan 1,4-alpha-glucosidase: VU15_05195.
Starch <=> Dextrin + Maltose (R02112, EC 3.2.1.1). Catalysed by alpha-amylase: VU15_13725; alpha-amylase: VU15_04290.
Maltose => D-Glucose. Maltose + H2O <=> 2 D-Glucose (R00028, EC 3.2.1.20). Catalysed by alpha-glucosidase: VU15_05700, VU15_05805, VU15_15640, VU15_17935.
Maltose => D-Glucose + beta-D-Glucose 1-phosphate. Maltose + Orthophosphate <=> D-Glucose + beta-D-Glucose 1-phosphate (R01555, EC 2.4.1.8). Catalysed by maltose phosphorylase: VU15_14785.
Maltose => D-Glucose + Amylose. Amylose + n D-Glucose <=> n Maltose (R05196, EC 2.4.1.25). Catalysed by 4-alpha-glucanotransferase: VU15_17190.
Dextrin => D-Glucose. Dextrin + H2O <=> D-Glucose + Dextrin (R01791, EC 3.2.1.3). Catalysed by glucan 1,4-alpha-glucosidase: VU15_05195.
Maltodextrin => Maltose. Maltodextrin + H2O <=> Maltose (R11262, EC 3.2.1.1). Catalysed by alpha-amylase: VU15_13725; alpha-amylase: VU15_04290.
Sucrose => D-Glucose + D-Fructose. Sucrose + H2O <=> D-Fructose + D-Glucose (R00801, EC 3.2.1.20). Catalysed by alpha-glucosidase: VU15_05700, VU15_05805, VU15_15640, VU15_17935.
D-Fructose => D-Fructose 6-phosphate. ATP + D-Fructose <=> ADP + D-Fructose 6-phosphate (R00760, EC 2.7.1.1, 2.7.1.4). Catalysed by hexokinase: VU15_10950; fructokinase: VU15_00215.
beta-D-Glucoside => D-Glucose. beta-D-Glucoside + H2O <=> D-Glucose + ROH (R03527, EC 3.2.1.21). Catalysed by beta-glucosidase: VU15_00975, VU15_01260, VU15_03505, VU15_03545, VU15_03990, VU15_13020, VU15_17150, VU15_20240.

[Modules complete in this genome]
Glycogen degradation, glycogen => glucose-6P (M00855)
